filtered-Reactions.tbl (DriesClose/Validation-PaRMMoSaHN): L-serine biosynthesis I
Organism: an organism or community that the file does not name
3 reactions and 2 genes.

1. 3-Phospho-D-glycerate:NAD+ 2-oxidoreductase, EC 1.1.1.95
   NAD + 3-Phosphoglycerate <-> H+ + NADH + 3-Phosphonooxypyruvate  (cytosol)
   Genes: OCPOBL_23775

2. 3-Phosphoserine:2-oxoglutarate aminotransferase, EC 2.6.1.52
   2-Oxoglutarate + phosphoserine <-> L-Glutamate + 3-Phosphonooxypyruvate  (cytosol)
   Genes: OCPOBL_04000

3. O-Phospho-4-hydroxy-L-threonine:2-oxoglutarate aminotransferase, EC 2.6.1.52
   2-Oxoglutarate + 4-(Phosphonooxy)-threonine <-> L-Glutamate + 2-Oxo-3-hydroxy-4-phosphobutanoate  (cytosol)
   Genes: OCPOBL_04000

Genes: OCPOBL_23775, OCPOBL_04000